Pathway: Carbon metabolism - Dermatophilus congolensis
KEGG pathway dco01200
Organism: Dermatophilus congolensis (Prokaryotes > Bacteria > Actinomycetota > Dermatophilus)
The steps and any description are KEGG's general ones. This genome's genes are matched to them by orthology.
Class: Pathway map

Pentose phosphate pathway (Pentose phosphate cycle) (module M00004, complete in this genome):
Step 1: beta-D-Glucose 6-phosphate => D-Glucono-1,5-lactone 6-phosphate. beta-D-Glucose 6-phosphate + NADP+ <=> D-Glucono-1,5-lactone 6-phosphate + NADPH + H+ (R02736, EC 1.1.1.363, 1.1.1.49). Catalysed by glucose-6-phosphate 1-dehydrogenase: zwf_1 (SAMEA4475696_0527), zwf_2 (SAMEA4475696_1787). Alternatively: beta-D-Glucose 6-phosphate + NAD+ <=> D-Glucono-1,5-lactone 6-phosphate + NADH + H+ (R10907, EC 1.1.1.363). Catalysed by glucose-6-phosphate 1-dehydrogenase: zwf_1, zwf_2.
Step 2: D-Glucono-1,5-lactone 6-phosphate => 6-Phospho-D-gluconate. D-Glucono-1,5-lactone 6-phosphate + H2O <=> 6-Phospho-D-gluconate (R02035, EC 3.1.1.31). Catalysed by 6-phosphogluconolactonase: pgl (SAMEA4475696_0335).
Step 3: 6-Phospho-D-gluconate => D-Ribulose 5-phosphate. 6-Phospho-D-gluconate + NADP+ <=> D-Ribulose 5-phosphate + CO2 + NADPH + H+ (R01528, EC 1.1.1.44). Catalysed by 6-phosphogluconate dehydrogenase: yqjI_1 (SAMEA4475696_0020), gnd (SAMEA4475696_0470). Alternatively: 6-Phospho-D-gluconate + NAD+ <=> D-Ribulose 5-phosphate + CO2 + NADH + H+ (R10221, EC 1.1.1.343). Catalysed by 6-phosphogluconate dehydrogenase: yqjI_1, gnd.
Step 4: D-Ribulose 5-phosphate <=> D-Xylulose 5-phosphate (R01529, EC 5.1.3.1). Catalysed by ribulose-phosphate 3-epimerase: rpe (SAMEA4475696_1274).
Step 5: From the product of step 3: D-Ribulose 5-phosphate <=> D-Ribose 5-phosphate. D-Ribose 5-phosphate <=> D-Ribulose 5-phosphate (R01056, EC 5.3.1.6). Catalysed by ribose 5-phosphate isomerase B: rpiB (SAMEA4475696_1408).
Step 6: D-Ribose 5-phosphate + D-Xylulose 5-phosphate <=> Sedoheptulose 7-phosphate + D-Glyceraldehyde 3-phosphate. Sedoheptulose 7-phosphate + D-Glyceraldehyde 3-phosphate <=> D-Ribose 5-phosphate + D-Xylulose 5-phosphate (R01641, EC 2.2.1.1). Catalysed by transketolase: tkt (SAMEA4475696_1785).
Step 7: Sedoheptulose 7-phosphate + D-Glyceraldehyde 3-phosphate <=> D-Erythrose 4-phosphate + D-Fructose 6-phosphate (R08575, EC 2.2.1.2). Catalysed by transaldolase: tal (SAMEA4475696_1786).
Step 8: D-Erythrose 4-phosphate + D-Xylulose 5-phosphate <=> D-Fructose 6-phosphate + D-Glyceraldehyde 3-phosphate. D-Fructose 6-phosphate + D-Glyceraldehyde 3-phosphate <=> D-Erythrose 4-phosphate + D-Xylulose 5-phosphate (R01067, EC 2.2.1.1). Catalysed by transketolase: tkt.
Step 9: D-Fructose 6-phosphate <=> alpha-D-Glucose 6-phosphate. alpha-D-Glucose 6-phosphate <=> D-Fructose 6-phosphate (R13199, EC 5.3.1.9). Catalysed by glucose-6-phosphate isomerase: pgi (SAMEA4475696_1255).
Step 10: alpha-D-Glucose 6-phosphate <=> beta-D-Glucose 6-phosphate (R02739, EC 5.3.1.9). Catalysed by glucose-6-phosphate isomerase: pgi.

Glycolysis (Embden-Meyerhof pathway), glucose => pyruvate (module M00001, complete in this genome):
Step 1: alpha-D-Glucose => alpha-D-Glucose 6-phosphate. ATP + alpha-D-Glucose <=> ADP + alpha-D-Glucose 6-phosphate (R01786, EC 2.7.1.2). Catalysed by glucokinase: glkA (SAMEA4475696_1905). Alternatively: Polyphosphate + alpha-D-Glucose <=> Polyphosphate + alpha-D-Glucose 6-phosphate (R02189, EC 2.7.1.63). Catalysed by polyphosphate glucokinase: ppgK (SAMEA4475696_1604).
Step 2: alpha-D-Glucose 6-phosphate <=> D-Fructose 6-phosphate. Reaction R13199 (pgi), as in step 9 of module M00004.
Step 3: D-Fructose 6-phosphate => D-Fructose 1,6-bisphosphate. ATP + D-Fructose 6-phosphate <=> ADP + D-Fructose 1,6-bisphosphate (R00756, EC 2.7.1.11). Catalysed by 6-phosphofructokinase 1: pfkA (SAMEA4475696_0626).
Step 4: D-Fructose 1,6-bisphosphate <=> Glycerone phosphate + D-Glyceraldehyde 3-phosphate (R01068, EC 4.1.2.13). Catalysed by fructose-bisphosphate aldolase, class II: fba (SAMEA4475696_2374).
Step 5: Glycerone phosphate <=> D-Glyceraldehyde 3-phosphate. D-Glyceraldehyde 3-phosphate <=> Glycerone phosphate (R01015, EC 5.3.1.1). Catalysed by triosephosphate isomerase (TIM): tpiA (SAMEA4475696_1790).
Step 6: D-Glyceraldehyde 3-phosphate <=> 3-Phospho-D-glyceroyl phosphate. D-Glyceraldehyde 3-phosphate + Orthophosphate + NAD+ <=> 3-Phospho-D-glyceroyl phosphate + NADH + H+ (R01061, EC 1.2.1.12). Catalysed by glyceraldehyde 3-phosphate dehydrogenase (phosphorylating): gapA (SAMEA4475696_1792).
Step 7: 3-Phospho-D-glyceroyl phosphate <=> 3-Phospho-D-glycerate. ATP + 3-Phospho-D-glycerate <=> ADP + 3-Phospho-D-glyceroyl phosphate (R01512, EC 2.7.2.3). Catalysed by phosphoglycerate kinase: pgk (SAMEA4475696_1791).
Step 8: 3-Phospho-D-glycerate <=> 2-Phospho-D-glycerate. 2-Phospho-D-glycerate <=> 3-Phospho-D-glycerate (R01518, EC 5.4.2.11). Catalysed by 2,3-bisphosphoglycerate-dependent phosphoglycerate mutase: gpmA_1 (SAMEA4475696_0883).
Step 9: 2-Phospho-D-glycerate <=> Phosphoenolpyruvate. 2-Phospho-D-glycerate <=> Phosphoenolpyruvate + H2O (R00658, EC 4.2.1.11). Catalysed by enolase 1/2/3: eno (SAMEA4475696_2162).
Step 10: Phosphoenolpyruvate => Pyruvate. ATP + Pyruvate <=> ADP + Phosphoenolpyruvate (R00200, EC 2.7.1.40). Catalysed by pyruvate kinase: pyk (SAMEA4475696_1812).

Citrate cycle (TCA cycle, Krebs cycle) (module M00009, complete in this genome):
Step 1: Acetyl-CoA + Oxaloacetate <=> Citrate. Citrate + CoA <=> Acetyl-CoA + H2O + Oxaloacetate (R00351, EC 2.3.3.1). Catalysed by citrate synthase: gltA2 (SAMEA4475696_0218).
Step 2: Citrate => Isocitrate. Citrate <=> cis-Aconitate + H2O (R01325, EC 4.2.1.3). Catalysed by aconitate hydratase A / 2-methylisocitrate dehydratase: acnA (SAMEA4475696_1849). Then: Isocitrate <=> cis-Aconitate + H2O (R01900, EC 4.2.1.3). Catalysed by aconitate hydratase A / 2-methylisocitrate dehydratase: acnA. Alternatively: Citrate <=> Isocitrate (R01324, EC 4.2.1.3). Catalysed by aconitate hydratase A / 2-methylisocitrate dehydratase: acnA.
Step 3: Isocitrate => 2-Oxoglutarate. Isocitrate + NADP+ <=> Oxalosuccinate + NADPH + H+ (R01899, EC 1.1.1.42). Catalysed by isocitrate dehydrogenase: icd (SAMEA4475696_0762). Then: Oxalosuccinate <=> 2-Oxoglutarate + CO2 (R00268, EC 1.1.1.42). Catalysed by isocitrate dehydrogenase: icd. Alternatively: Isocitrate + NADP+ <=> 2-Oxoglutarate + CO2 + NADPH + H+ (R00267, EC 1.1.1.42). Catalysed by isocitrate dehydrogenase: icd.
Step 4: 2-Oxoglutarate + Enzyme N6-(lipoyl)lysine => [Dihydrolipoyllysine-residue succinyltransferase] S-succinyldihydrolipoyllysine. 2-Oxoglutarate + Thiamin diphosphate <=> 3-Carboxy-1-hydroxypropyl-ThPP + CO2 (R00621, EC 1.2.4.2). Catalysed by multifunctional 2-oxoglutarate metabolism enzyme: kgd (SAMEA4475696_2236). Then: 3-Carboxy-1-hydroxypropyl-ThPP + Enzyme N6-(lipoyl)lysine <=> [Dihydrolipoyllysine-residue succinyltransferase] S-succinyldihydrolipoyllysine + Thiamin diphosphate (R03316, EC 1.2.4.2). Catalysed by multifunctional 2-oxoglutarate metabolism enzyme: kgd. Alternatively: 2-Oxoglutarate + Enzyme N6-(lipoyl)lysine <=> [Dihydrolipoyllysine-residue succinyltransferase] S-succinyldihydrolipoyllysine + CO2 (R01700, EC 1.2.4.2). Catalysed by multifunctional 2-oxoglutarate metabolism enzyme: kgd.
Step 5: [Dihydrolipoyllysine-residue succinyltransferase] S-succinyldihydrolipoyllysine => Succinyl-CoA + Enzyme N6-(dihydrolipoyl)lysine. Succinyl-CoA + Enzyme N6-(dihydrolipoyl)lysine <=> CoA + [Dihydrolipoyllysine-residue succinyltransferase] S-succinyldihydrolipoyllysine (R02570, EC 2.3.1.61). Catalysed by multifunctional 2-oxoglutarate metabolism enzyme: kgd.
Step 6: Enzyme N6-(dihydrolipoyl)lysine => Enzyme N6-(lipoyl)lysine. Enzyme N6-(dihydrolipoyl)lysine + NAD+ <=> Enzyme N6-(lipoyl)lysine + NADH + H+ (R07618, EC 1.8.1.4). Catalysed by dihydrolipoyl dehydrogenase: pdhD (SAMEA4475696_1251), lpd (SAMEA4475696_1979).
* Alternative to steps 4-5: 2-Oxoglutarate <=> Succinyl-CoA. 2 Reduced ferredoxin + Succinyl-CoA + CO2 + 2 H+ <=> 2 Oxidized ferredoxin + 2-Oxoglutarate + CoA (R01197, EC 1.2.7.11, 1.2.7.3). Catalysed by 2-oxoglutarate/2-oxoacid ferredoxin oxidoreductase subunit alpha: SAMEA4475696_2114; 2-oxoglutarate/2-oxoacid ferredoxin oxidoreductase subunit beta: SAMEA4475696_2115.
Step 7: Succinyl-CoA <=> Succinate. ATP + Succinate + CoA <=> ADP + Orthophosphate + Succinyl-CoA (R00405, EC 6.2.1.5). Catalysed by succinyl-CoA synthetase alpha subunit: sucD (SAMEA4475696_0750); succinyl-CoA synthetase beta subunit: sucC (SAMEA4475696_0749). Alternatively: Succinyl-CoA + Acetate <=> Acetyl-CoA + Succinate (R10343, EC 2.8.3.18). Catalysed by succinyl-CoA:acetate CoA-transferase: scpC (SAMEA4475696_1802).
Step 8: Succinate <=> Fumarate. Quinone + Succinate <=> Hydroquinone + Fumarate (R02164, EC 1.3.5.1). Catalysed by succinate dehydrogenase flavoprotein subunit: frdA (SAMEA4475696_2213); succinate dehydrogenase iron-sulfur subunit: frdB (SAMEA4475696_2212); succinate dehydrogenase cytochrome b subunit: SAMEA4475696_2214.
Step 9: Fumarate <=> (S)-Malate. (S)-Malate <=> Fumarate + H2O (R01082, EC 4.2.1.2). Catalysed by fumarate hydratase, class I: fumA (SAMEA4475696_0743); fumarate hydratase, class II: fumC (SAMEA4475696_1754).
Step 10: (S)-Malate <=> Oxaloacetate. (S)-Malate + NAD+ <=> Oxaloacetate + NADH + H+ (R00342, EC 1.1.1.37). Catalysed by malate dehydrogenase: mdh (SAMEA4475696_0760).

Glycine cleavage system (module M00621, complete in this genome):
Step 1: Glycine + Lipoylprotein <=> [Protein]-S8-aminomethyldihydrolipoyllysine + CO2 (R03425, EC 1.4.4.2). Catalysed by glycine cleavage system P protein (glycine dehydrogenase): gcvP (SAMEA4475696_1672).
Step 2: [Protein]-S8-aminomethyldihydrolipoyllysine + Tetrahydrofolate <=> Dihydrolipoylprotein + 5,10-Methylenetetrahydrofolate + Ammonia (R04125, EC 2.1.2.10). Catalysed by glycine cleavage system T protein (aminomethyltransferase): gcvT_2 (SAMEA4475696_1830).
Step 3: Dihydrolipoylprotein => Lipoylprotein. Dihydrolipoylprotein + NAD+ <=> Lipoylprotein + NADH + H+ (R03815, EC 1.8.1.4). Catalysed by dihydrolipoyl dehydrogenase: pdhD, lpd.
Step 4: From the substrate of step 2: Glycine + Tetrahydrofolate => Ammonia + 5,10-Methylenetetrahydrofolate. Glycine + Tetrahydrofolate + NAD+ <=> 5,10-Methylenetetrahydrofolate + Ammonia + CO2 + NADH + H+ (R01221, EC 1.4.1.27). Catalysed by glycine cleavage system P protein (glycine dehydrogenase): gcvP; dihydrolipoyl dehydrogenase: pdhD, lpd; glycine cleavage system T protein (aminomethyltransferase): gcvT_2; glycine cleavage system H protein: gcvH (SAMEA4475696_1667).

Propanoyl-CoA metabolism, propanoyl-CoA => succinyl-CoA (module M00741, complete in this genome):
Step 1: Propanoyl-CoA => (S)-Methylmalonyl-CoA. ATP + Propanoyl-CoA + HCO3- <=> ADP + Orthophosphate + (S)-Methylmalonyl-CoA (R01859, EC 6.4.1.3). Catalysed by acetyl-CoA/propionyl-CoA/long-chain acyl-CoA carboxylase, biotin carboxylase, biotin carboxyl carrier protein: cfiB_1 (SAMEA4475696_0772); acetyl-CoA/propionyl-CoA carboxylase carboxyl transferase subunit: accD5_2 (SAMEA4475696_1549); propionyl-CoA/long-chain acyl-CoA carboxylase carboxyl transferase subunit: accD5_1 (SAMEA4475696_0779).
Step 2: (S)-Methylmalonyl-CoA => (R)-Methylmalonyl-CoA. (R)-Methylmalonyl-CoA <=> (S)-Methylmalonyl-CoA (R02765, EC 5.1.99.1). Catalysed by methylmalonyl-CoA/ethylmalonyl-CoA epimerase: gloA (SAMEA4475696_0976).
Step 3: (R)-Methylmalonyl-CoA <=> Succinyl-CoA (R00833, EC 5.4.99.2). Catalysed by methylmalonyl-CoA mutase: mutB (SAMEA4475696_0907), mutA (SAMEA4475696_0908).

Cysteine biosynthesis, serine => cysteine (module M00021, complete in this genome):
Step 1: L-Serine => O-Acetyl-L-serine. L-Serine + Acetyl-CoA <=> O-Acetyl-L-serine + CoA (R00586, EC 2.3.1.30). Catalysed by serine O-acetyltransferase: cysE_1 (SAMEA4475696_0500), cysE_2 (SAMEA4475696_0959).
Step 2: O-Acetyl-L-serine + Hydrogen sulfide => L-Cysteine. O-Acetyl-L-serine + Hydrogen sulfide <=> L-Cysteine + Acetate (R00897, EC 2.5.1.47). Catalysed by cysteine synthase: cysK1 (SAMEA4475696_0574).

Phosphate acetyltransferase-acetate kinase pathway, acetyl-CoA => acetate (module M00579, complete in this genome):
Step 1: Acetyl-CoA <=> Acetyl phosphate. Acetyl-CoA + Orthophosphate <=> CoA + Acetyl phosphate (R00230, EC 2.3.1.8). Catalysed by phosphate acetyltransferase: pta_1 (SAMEA4475696_0699), pta_3 (SAMEA4475696_1537).
Step 2: Acetyl phosphate <=> Acetate. ATP + Acetate <=> ADP + Acetyl phosphate (R00315, EC 2.7.2.1). Catalysed by acetate kinase: ackA (SAMEA4475696_1538).

Reductive citrate cycle (Arnon-Buchanan cycle) (module M00173, partly present):
Step 1: Acetyl-CoA <=> Pyruvate. 2 Reduced ferredoxin + Acetyl-CoA + CO2 + 2 H+ <=> 2 Oxidized ferredoxin + Pyruvate + CoA (R01196, EC 1.2.7.11). Catalysed by 2-oxoglutarate/2-oxoacid ferredoxin oxidoreductase subunit alpha: SAMEA4475696_2114; 2-oxoglutarate/2-oxoacid ferredoxin oxidoreductase subunit beta: SAMEA4475696_2115.
Step 2: Pyruvate => Phosphoenolpyruvate. ATP + Pyruvate + Orthophosphate <=> AMP + Phosphoenolpyruvate + Diphosphate (R00206, EC 2.7.9.1). Catalysed by pyruvate, orthophosphate dikinase: ppdK (SAMEA4475696_0120).
Step 3: Phosphoenolpyruvate => Oxaloacetate. Orthophosphate + Oxaloacetate <=> H2O + Phosphoenolpyruvate + CO2 (R00345, EC 4.1.1.31). Catalysed by phosphoenolpyruvate carboxylase: ppc (SAMEA4475696_1846).
* Alternative to steps 2-3: Pyruvate => Oxaloacetate. ATP + Pyruvate + HCO3- <=> ADP + Orthophosphate + Oxaloacetate (R00344, EC 6.4.1.1). Catalysed by pyruvate carboxylase: cfiB_2 (SAMEA4475696_1034).
Step 4: Oxaloacetate <=> (S)-Malate. Reaction R00342 (mdh), as in step 10 of module M00009.
Step 5: (S)-Malate <=> Fumarate. Reaction R01082 (fumA, fumC), as in step 9 of module M00009.
Step 6: Fumarate <=> Succinate. Reaction R02164 (frdA, frdB, SAMEA4475696_2214), as in step 8 of module M00009.
Step 7: Succinate <=> Succinyl-CoA. Reaction R00405 (sucD, sucC), as in step 7 of module M00009.
Step 8: Succinyl-CoA <=> 2-Oxoglutarate. Reaction R01197 (SAMEA4475696_2114, SAMEA4475696_2115), as in the alternative to steps 4-5 of module M00009.
Step 9: 2-Oxoglutarate <=> Isocitrate. Reaction R00267 (icd), as in step 3 of module M00009.
Step 10: Isocitrate => cis-Aconitate. Reaction R01900 (acnA), as in step 2 of module M00009.
Step 11: cis-Aconitate => Citrate. Reaction R01325 (acnA), as in step 2 of module M00009.
Step 12: Citrate => (3S)-Citryl-CoA. Reaction R01322. No gene is listed for this step.
Step 13: (3S)-Citryl-CoA => Oxaloacetate + Acetyl-CoA. Reaction R00354. No gene is listed for this step.

Further reactions:
* Acetyl-CoA => Malonyl-CoA. ATP + Acetyl-CoA + HCO3- <=> ADP + Orthophosphate + Malonyl-CoA (R00742, EC 6.4.1.2). Catalysed by acetyl-CoA/propionyl-CoA/long-chain acyl-CoA carboxylase, biotin carboxylase, biotin carboxyl carrier protein: cfiB_1; acetyl-CoA/propionyl-CoA carboxylase carboxyl transferase subunit: accD5_2.
* 3-Methylfumaryl-CoA => (3S)-Citramalyl-CoA. 3-Methylfumaryl-CoA + H2O <=> (3S)-Citramalyl-CoA (R09282, EC 4.2.1.153). Catalysed by 3-methylfumaryl-CoA hydratase: SAMEA4475696_1392.
* (2S)-Ethylmalonyl-CoA <=> (2R)-Ethylmalonyl-CoA (R09979, EC 5.1.99.1). Catalysed by methylmalonyl-CoA/ethylmalonyl-CoA epimerase: gloA.
* D-Erythrose 4-phosphate + Glycerone phosphate => Sedoheptulose 1,7-bisphosphate. Sedoheptulose 1,7-bisphosphate <=> Glycerone phosphate + D-Erythrose 4-phosphate (R01829, EC 4.1.2.13). Catalysed by fructose-bisphosphate aldolase, class II: fba.
* Hydrogen peroxide => Oxygen. 2 Hydrogen peroxide <=> Oxygen + 2 H2O (R00009, EC 1.11.1.6). Catalysed by catalase: katE (SAMEA4475696_0208).
* Glycine => L-Serine. 5,10-Methylenetetrahydrofolate + Glycine + H2O <=> Tetrahydrofolate + L-Serine (R00945, EC 2.1.2.1). Catalysed by glycine hydroxymethyltransferase: glyA (SAMEA4475696_1013).
* Formate + Tetrahydrofolate => 10-Formyltetrahydrofolate. Tetrahydrofolate + Formate + ATP <=> ADP + Orthophosphate + 10-Formyltetrahydrofolate (R00943, EC 6.3.4.3). Catalysed by formate--tetrahydrofolate ligase: fhs (SAMEA4475696_1220).
* 10-Formyltetrahydrofolate => 5,10-Methenyltetrahydrofolate. 5,10-Methenyltetrahydrofolate + H2O <=> 10-Formyltetrahydrofolate + H+ (R01655, EC 3.5.4.9). Catalysed by methylenetetrahydrofolate dehydrogenase (NADP+) / methenyltetrahydrofolate cyclohydrolase: folD (SAMEA4475696_0757).
* 5,10-Methenyltetrahydrofolate => 5,10-Methylenetetrahydrofolate. 5,10-Methylenetetrahydrofolate + NADP+ <=> 5,10-Methenyltetrahydrofolate + NADPH (R01220, EC 1.5.1.5). Catalysed by methylenetetrahydrofolate dehydrogenase (NADP+) / methenyltetrahydrofolate cyclohydrolase: folD.
* 2-Dehydro-3-deoxy-D-gluconate => 2-Dehydro-3-deoxy-6-phospho-D-gluconate. ATP + 2-Dehydro-3-deoxy-D-gluconate <=> ADP + 2-Dehydro-3-deoxy-6-phospho-D-gluconate (R01541, EC 2.7.1.45). Catalysed by 2-dehydro-3-deoxygluconokinase: iolC_2 (SAMEA4475696_1431).
* D-Ribose 5-phosphate <=> 5-Phospho-alpha-D-ribose 1-diphosphate. ATP + D-Ribose 5-phosphate <=> AMP + 5-Phospho-alpha-D-ribose 1-diphosphate (R01049, EC 2.7.6.1). Catalysed by ribose-phosphate pyrophosphokinase: prs_2 (SAMEA4475696_1709), prs_3 (SAMEA4475696_2199).
* (Z)-But-2-ene-1,2,3-tricarboxylate <=> (2S,3R)-3-Hydroxybutane-1,2,3-tricarboxylate. (2S,3R)-3-Hydroxybutane-1,2,3-tricarboxylate <=> (Z)-But-2-ene-1,2,3-tricarboxylate + H2O (R04425, EC 4.2.1.99). Catalysed by aconitate hydratase A / 2-methylisocitrate dehydratase: acnA.
* Pyruvate => Acetyl-CoA. Pyruvate + CoA + NAD+ <=> Acetyl-CoA + CO2 + NADH + H+ (R00209, EC 1.2.1.104). Catalysed by pyruvate dehydrogenase E1 component subunit alpha: pdhA (SAMEA4475696_1254); pyruvate dehydrogenase E1 component subunit beta: pdhB (SAMEA4475696_1253); pyruvate dehydrogenase E1 component: aceE (SAMEA4475696_1556); dihydrolipoyl dehydrogenase: pdhD, lpd; pyruvate dehydrogenase E2 component (dihydrolipoyllysine-residue acetyltransferase): pdhC (SAMEA4475696_1252), dlaT (SAMEA4475696_1834).
* 2-Oxoglutarate => Succinyl-CoA. 2-Oxoglutarate + CoA + NAD+ <=> Succinyl-CoA + CO2 + NADH + H+ (R08549, EC 1.2.1.105). Catalysed by dihydrolipoyl dehydrogenase: pdhD, lpd; multifunctional 2-oxoglutarate metabolism enzyme: kgd.
* alpha-D-Glucose 6-phosphate <=> beta-D-Fructose 6-phosphate (R02740, EC 5.3.1.9). Catalysed by glucose-6-phosphate isomerase: pgi.
* L-Serine => Ammonia + Pyruvate. L-Serine <=> Pyruvate + Ammonia (R00220, EC 4.3.1.17). Catalysed by L-serine dehydratase: sdaA (SAMEA4475696_0068).
* Ammonia => Carbamoyl phosphate. ATP + Ammonia + HCO3- <=> ADP + Carbamoyl phosphate + H2O (R00150, EC 2.7.2.2). Catalysed by carbamate kinase: arcC1 (SAMEA4475696_1117).
* Formate => CO2. Formate + NAD+ <=> H+ + CO2 + NADH (R00519, EC 1.17.1.9). Catalysed by formate dehydrogenase major subunit: fdhA_1 (SAMEA4475696_0189), fdhA_2 (SAMEA4475696_0190); formate dehydrogenase iron-sulfur subunit: fdnH (SAMEA4475696_0188).
* D-Gluconic acid => 6-Phospho-D-gluconate. ATP + D-Gluconic acid <=> ADP + 6-Phospho-D-gluconate (R01737, EC 2.7.1.12). Catalysed by gluconokinase: glpK_1 (SAMEA4475696_0399).

Modules complete in this genome:
* Cysteine biosynthesis, serine => cysteine (M00021)
* Citrate cycle, first carbon oxidation, oxaloacetate => 2-oxoglutarate (M00010)
* Citrate cycle, second carbon oxidation, 2-oxoglutarate => oxaloacetate (M00011)
* Glycolysis, core module involving three-carbon compounds (M00002)
* Pentose phosphate pathway (Pentose phosphate cycle) (M00004)
* PRPP biosynthesis, ribose-5P => PRPP (M00005)
* Pentose phosphate pathway, oxidative phase, glucose-6P => ribulose-5P (M00006)
* Glycolysis (Embden-Meyerhof pathway), glucose => pyruvate (M00001)
* Pentose phosphate pathway, non-oxidative phase, fructose-6P => ribose-5P (M00007)
* Citrate cycle (TCA cycle, Krebs cycle) (M00009)
* Propanoyl-CoA metabolism, propanoyl-CoA => succinyl-CoA (M00741)
* Glycine cleavage system (M00621)
* Phosphate acetyltransferase-acetate kinase pathway, acetyl-CoA => acetate (M00579)
* CAM (Crassulacean acid metabolism), dark (M00168)
* Pyruvate oxidation, pyruvate => acetyl-CoA (M00307)
